A KEGG organism pathway
Organism: Herbaspirillum sp. DW155 (Prokaryotes > Bacteria > Betaproteobacteria > Herbaspirillum) (part 2 of 8)
Derived from the reference map by orthology, which does not show that the pathway is active here.

Reaction sequence 8
Step 2: 4-Phospho-L-aspartate <=> L-Aspartate 4-semialdehyde. L-Aspartate 4-semialdehyde + Orthophosphate + NADP+ <=> 4-Phospho-L-aspartate + NADPH + H+ (R02291, EC 1.2.1.11). Catalysed by aspartate-semialdehyde dehydrogenase: asd (HBDW_33980).
Step 3: L-Aspartate 4-semialdehyde <=> (2S,4S)-4-Hydroxy-2,3,4,5-tetrahydrodipicolinate. L-Aspartate 4-semialdehyde + Pyruvate <=> (2S,4S)-4-Hydroxy-2,3,4,5-tetrahydrodipicolinate + H2O (R10147, EC 4.3.3.7). Catalysed by 4-hydroxy-tetrahydrodipicolinate synthase: HBDW_25070, dapA (HBDW_33780), dapA (HBDW_47370).
Step 4: (2S,4S)-4-Hydroxy-2,3,4,5-tetrahydrodipicolinate <=> 2,3,4,5-Tetrahydrodipicolinate. 2,3,4,5-Tetrahydrodipicolinate + NAD+ + H2O <=> (2S,4S)-4-Hydroxy-2,3,4,5-tetrahydrodipicolinate + NADH + H+ (R04198, EC 1.17.1.8). Catalysed by 4-hydroxy-tetrahydrodipicolinate reductase: dapB (HBDW_05830). Alternatively: 2,3,4,5-Tetrahydrodipicolinate + NADP+ + H2O <=> (2S,4S)-4-Hydroxy-2,3,4,5-tetrahydrodipicolinate + NADPH + H+ (R04199, EC 1.17.1.8). Catalysed by 4-hydroxy-tetrahydrodipicolinate reductase: dapB.
Step 5: 2,3,4,5-Tetrahydrodipicolinate <=> N-Succinyl-2-L-amino-6-oxoheptanedioate. Succinyl-CoA + 2,3,4,5-Tetrahydrodipicolinate + H2O <=> CoA + N-Succinyl-2-L-amino-6-oxoheptanedioate (R04365, EC 2.3.1.117). Catalysed by 2,3,4,5-tetrahydropyridine-2,6-dicarboxylate N-succinyltransferase: dapD (HBDW_20960).
Step 6: N-Succinyl-2-L-amino-6-oxoheptanedioate <=> N-Succinyl-LL-2,6-diaminoheptanedioate. N-Succinyl-LL-2,6-diaminoheptanedioate + 2-Oxoglutarate <=> N-Succinyl-2-L-amino-6-oxoheptanedioate + L-Glutamate (R04475, EC 2.6.1.17). Catalysed by acetylornithine/N-succinyldiaminopimelate aminotransferase: HBDW_34480; N-succinyldiaminopimelate aminotransferase: dapC (HBDW_20970).
Step 7: N-Succinyl-LL-2,6-diaminoheptanedioate <=> LL-2,6-Diaminoheptanedioate. N-Succinyl-LL-2,6-diaminoheptanedioate + H2O <=> Succinate + LL-2,6-Diaminoheptanedioate (R02734, EC 3.5.1.18). Catalysed by succinyl-diaminopimelate desuccinylase: dapE (HBDW_20940).
Step 8: LL-2,6-Diaminoheptanedioate <=> meso-2,6-Diaminoheptanedioate (R02735, EC 5.1.1.7). Catalysed by diaminopimelate epimerase: dapF (HBDW_44330).
Step 9: meso-2,6-Diaminoheptanedioate <=> L-Lysine. meso-2,6-Diaminoheptanedioate <=> L-Lysine + CO2 (R00451, EC 4.1.1.20). Catalysed by diaminopimelate decarboxylase: lysA (HBDW_01940).

Reaction sequence 9
Step 1: Cob(II)yrinate a,c diamide <=> Adenosyl cobyrinate a,c diamide. 2 ATP + 2 Cob(II)yrinate a,c diamide + [Reduced NADPH---hemoprotein reductase] <=> 2 Triphosphate + 2 Adenosyl cobyrinate a,c diamide + [Oxidized NADPH---hemoprotein reductase] (R12184, EC 2.5.1.17). Catalysed by cob(I)alamin adenosyltransferase: HBDW_39130; cob(I)alamin adenosyltransferase: cobO (HBDW_28270).
Step 2: Adenosyl cobyrinate a,c diamide <=> Adenosyl cobyrinate hexaamide. Adenosyl cobyrinate a,c diamide + 4 L-Glutamine + 4 ATP + 4 H2O <=> Adenosyl cobyrinate hexaamide + 4 L-Glutamate + 4 Orthophosphate + 4 ADP (R05225, EC 6.3.5.10). Catalysed by adenosylcobyric acid synthase: HBDW_28210.
Step 3: Adenosyl cobyrinate hexaamide <=> Adenosyl cobinamide. ATP + Adenosyl cobyrinate hexaamide + (R)-1-Aminopropan-2-ol <=> ADP + Orthophosphate + Adenosyl cobinamide (R07302, EC 6.3.1.10). Catalysed by cobalamin biosynthesis protein CobC: cobD (HBDW_28220); adenosylcobinamide-phosphate synthase: HBDW_14060, cbiB (HBDW_28230).
Step 4: Adenosyl cobinamide <=> Adenosyl cobinamide phosphate. Adenosyl cobinamide + ATP <=> Adenosyl cobinamide phosphate + ADP (R05221, EC 2.7.1.156). Catalysed by adenosylcobinamide kinase / adenosylcobinamide-phosphate guanylyltransferase: cobU (HBDW_28240). Alternatively: Adenosyl cobinamide + GTP <=> Adenosyl cobinamide phosphate + GDP (R06558, EC 2.7.1.156). Catalysed by adenosylcobinamide kinase / adenosylcobinamide-phosphate guanylyltransferase: cobU.
Alternative to steps 3-4: Adenosyl cobyrinate hexaamide <=> Adenosyl cobinamide phosphate. Adenosyl cobyrinate hexaamide + D-1-Aminopropan-2-ol O-phosphate + ATP <=> Adenosyl cobinamide phosphate + ADP + Orthophosphate (R06529, EC 6.3.1.10). Catalysed by cobalamin biosynthesis protein CobC: cobD; adenosylcobinamide-phosphate synthase: HBDW_14060, cbiB.
Step 5: Adenosyl cobinamide phosphate <=> Adenosine-GDP-cobinamide. Adenosyl cobinamide phosphate + GTP <=> Adenosine-GDP-cobinamide + Diphosphate (R05222, EC 2.7.7.62). Catalysed by adenosylcobinamide kinase / adenosylcobinamide-phosphate guanylyltransferase: cobU.
Step 6: New starting compound: Dimethylbenzimidazole <=> N1-(5-Phospho-alpha-D-ribosyl)-5,6-dimethylbenzimidazole. Nicotinate D-ribonucleotide + Dimethylbenzimidazole <=> Nicotinate + N1-(5-Phospho-alpha-D-ribosyl)-5,6-dimethylbenzimidazole + H+ (R04148, EC 2.4.2.21). Catalysed by nicotinate-nucleotide--dimethylbenzimidazole phosphoribosyltransferase: cobT (HBDW_18210).
Step 7: N1-(5-Phospho-alpha-D-ribosyl)-5,6-dimethylbenzimidazole <=> alpha-Ribazole. N1-(5-Phospho-alpha-D-ribosyl)-5,6-dimethylbenzimidazole + H2O <=> alpha-Ribazole + Orthophosphate (R04594, EC 3.1.3.73). Catalysed by alpha-ribazole phosphatase: HBDW_18230.
Step 8: Adenosine-GDP-cobinamide + alpha-Ribazole <=> Cobamide coenzyme. Cobamide coenzyme + GMP <=> Adenosine-GDP-cobinamide + alpha-Ribazole (R05223, EC 2.7.8.26). Catalysed by adenosylcobinamide-GDP ribazoletransferase: HBDW_18220.

Reaction sequence 10
Step 1: GTP <=> 2,5-Diamino-6-(5-phospho-D-ribosylamino)pyrimidin-4(3H)-one. GTP + 4 H2O <=> Formate + 2,5-Diamino-6-(5-phospho-D-ribosylamino)pyrimidin-4(3H)-one + 2 Orthophosphate (R00425, EC 3.5.4.25). Catalysed by GTP cyclohydrolase II: ribA (HBDW_48990); 3,4-dihydroxy 2-butanone 4-phosphate synthase / GTP cyclohydrolase II: ribBA (HBDW_36950).
Step 2: 2,5-Diamino-6-(5-phospho-D-ribosylamino)pyrimidin-4(3H)-one <=> 5-Amino-6-(5'-phosphoribosylamino)uracil. 2,5-Diamino-6-(5-phospho-D-ribosylamino)pyrimidin-4(3H)-one + H2O <=> 5-Amino-6-(5'-phosphoribosylamino)uracil + Ammonia (R03459, EC 3.5.4.26). Catalysed by diaminohydroxyphosphoribosylaminopyrimidine deaminase / 5-amino-6-(5-phosphoribosylamino)uracil reductase: ribD (HBDW_37500).
Step 3: 5-Amino-6-(5'-phosphoribosylamino)uracil <=> 5-Amino-6-(5'-phospho-D-ribitylamino)uracil. 5-Amino-6-(5'-phospho-D-ribitylamino)uracil + NADP+ <=> 5-Amino-6-(5'-phosphoribosylamino)uracil + NADPH + H+ (R03458, EC 1.1.1.193). Catalysed by diaminohydroxyphosphoribosylaminopyrimidine deaminase / 5-amino-6-(5-phosphoribosylamino)uracil reductase: ribD.
Step 4: 5-Amino-6-(5'-phospho-D-ribitylamino)uracil <=> 5-Amino-6-(1-D-ribitylamino)uracil. 5-Amino-6-(5'-phospho-D-ribitylamino)uracil + H2O <=> 5-Amino-6-(1-D-ribitylamino)uracil + Orthophosphate (R07280, EC 3.1.3.104). Catalysed by FMN hydrolase / 5-amino-6-(5-phospho-D-ribitylamino)uracil phosphatase: HBDW_05870.
Step 5: New starting compound: D-Ribulose 5-phosphate <=> L-3,4-Dihydroxybutan-2-one 4-phosphate. D-Ribulose 5-phosphate <=> L-3,4-Dihydroxybutan-2-one 4-phosphate + Formate (R07281, EC 4.1.99.12). Catalysed by 3,4-dihydroxy 2-butanone 4-phosphate synthase / GTP cyclohydrolase II: ribBA.
Step 6: 5-Amino-6-(1-D-ribitylamino)uracil + L-3,4-Dihydroxybutan-2-one 4-phosphate <=> 6,7-Dimethyl-8-(D-ribityl)lumazine. 5-Amino-6-(1-D-ribitylamino)uracil + L-3,4-Dihydroxybutan-2-one 4-phosphate <=> 6,7-Dimethyl-8-(D-ribityl)lumazine + 2 H2O + Orthophosphate (R04457, EC 2.5.1.78). Catalysed by 6,7-dimethyl-8-ribityllumazine synthase: HBDW_18310, ribH (HBDW_36940).
Step 7: 6,7-Dimethyl-8-(D-ribityl)lumazine <=> Riboflavin. 2 6,7-Dimethyl-8-(D-ribityl)lumazine <=> Riboflavin + 5-Amino-6-(1-D-ribitylamino)uracil (R00066, EC 2.5.1.9). Catalysed by riboflavin synthase: HBDW_37510.
Step 8: Riboflavin <=> FMN. ATP + Riboflavin <=> ADP + FMN (R00549, EC 2.7.1.26). Catalysed by riboflavin kinase / FMN adenylyltransferase: HBDW_13000.
Step 9: FMN <=> FAD. ATP + FMN <=> Diphosphate + FAD (R00161, EC 2.7.7.2). Catalysed by riboflavin kinase / FMN adenylyltransferase: HBDW_13000.

Reaction sequence 11 (genes listed for only part of it)
Step 1: 5-Phospho-alpha-D-ribose 1-diphosphate <=> 1-(5-Phospho-D-ribosyl)-ATP. 1-(5-Phospho-D-ribosyl)-ATP + Diphosphate <=> ATP + 5-Phospho-alpha-D-ribose 1-diphosphate (R01071, EC 2.4.2.17). Catalysed by ATP phosphoribosyltransferase: hisG (HBDW_42320); ATP phosphoribosyltransferase regulatory subunit: HBDW_30620.
Step 2: 1-(5-Phospho-D-ribosyl)-ATP <=> Phosphoribosyl-AMP. 1-(5-Phospho-D-ribosyl)-ATP + H2O <=> Phosphoribosyl-AMP + Diphosphate (R04035, EC 3.6.1.31). Catalysed by phosphoribosyl-ATP pyrophosphohydrolase: HBDW_42230.
Step 3: Phosphoribosyl-AMP <=> 5-(5-Phospho-D-ribosylaminoformimino)-1-(5-phosphoribosyl)-imidazole-4-carboxamide. Phosphoribosyl-AMP + H2O <=> 5-(5-Phospho-D-ribosylaminoformimino)-1-(5-phosphoribosyl)-imidazole-4-carboxamide (R04037, EC 3.5.4.19). Catalysed by phosphoribosyl-AMP cyclohydrolase: hisI (HBDW_42240).
Step 4: 5-(5-Phospho-D-ribosylaminoformimino)-1-(5-phosphoribosyl)-imidazole-4-carboxamide <=> N-(5'-Phospho-D-1'-ribulosylformimino)-5-amino-1-(5''-phospho-D-ribosyl)-4-imidazolecarboxamide (R04640, EC 5.3.1.16). Catalysed by phosphoribosylformimino-5-aminoimidazole carboxamide ribotide isomerase: hisA (HBDW_42260).
Step 5: N-(5'-Phospho-D-1'-ribulosylformimino)-5-amino-1-(5''-phospho-D-ribosyl)-4-imidazolecarboxamide <=> D-erythro-1-(Imidazol-4-yl)glycerol 3-phosphate. N-(5'-Phospho-D-1'-ribulosylformimino)-5-amino-1-(5''-phospho-D-ribosyl)-4-imidazolecarboxamide + L-Glutamine <=> D-erythro-1-(Imidazol-4-yl)glycerol 3-phosphate + 1-(5'-Phosphoribosyl)-5-amino-4-imidazolecarboxamide + L-Glutamate (R04558, EC 4.3.2.10). Catalysed by imidazole glycerol-phosphate synthase subunit HisF: hisF (HBDW_42250); imidazole glycerol-phosphate synthase subunit HisH: hisH (HBDW_42270).
Step 6: D-erythro-1-(Imidazol-4-yl)glycerol 3-phosphate <=> 3-(Imidazol-4-yl)-2-oxopropyl phosphate. D-erythro-1-(Imidazol-4-yl)glycerol 3-phosphate <=> 3-(Imidazol-4-yl)-2-oxopropyl phosphate + H2O (R03457, EC 4.2.1.19). Catalysed by imidazoleglycerol-phosphate dehydratase: hisB (HBDW_42280).
Step 7: 3-(Imidazol-4-yl)-2-oxopropyl phosphate <=> L-Histidinol phosphate. L-Histidinol phosphate + 2-Oxoglutarate <=> 3-(Imidazol-4-yl)-2-oxopropyl phosphate + L-Glutamate (R03243, EC 2.6.1.9). Catalysed by histidinol-phosphate aminotransferase: hisC (HBDW_42290), hisC (HBDW_48520).
Step 8: L-Histidinol phosphate <=> L-Histidinol. Reaction R03013. No gene is listed for this step.
Step 9: L-Histidinol <=> L-Histidinal. L-Histidinol + NAD+ <=> L-Histidinal + NADH + H+ (R03012, EC 1.1.1.23). Catalysed by histidinol dehydrogenase: hisD (HBDW_42310).
Step 10: L-Histidinal <=> L-Histidine. L-Histidinal + H2O + NAD+ <=> L-Histidine + NADH + H+ (R01163, EC 1.1.1.23). Catalysed by histidinol dehydrogenase: hisD.

Reaction sequence 12
Step 1: Oxaloacetate <=> Phosphoenolpyruvate. GTP + Oxaloacetate <=> GDP + Phosphoenolpyruvate + CO2 (R00431, EC 4.1.1.32). Catalysed by phosphoenolpyruvate carboxykinase (GTP): HBDW_44520. Alternatively: ITP + Oxaloacetate <=> IDP + Phosphoenolpyruvate + CO2 (R00726, EC 4.1.1.32). Catalysed by phosphoenolpyruvate carboxykinase (GTP): HBDW_44520.
Step 2: Phosphoenolpyruvate <=> 2-Phospho-D-glycerate. 2-Phospho-D-glycerate <=> Phosphoenolpyruvate + H2O (R00658, EC 4.2.1.11). Catalysed by enolase 1/2/3: eno (HBDW_29060).
Step 3: 2-Phospho-D-glycerate <=> 3-Phospho-D-glycerate (R01518, EC 5.4.2.11). Catalysed by 2,3-bisphosphoglycerate-dependent phosphoglycerate mutase: gpmA (HBDW_01620); 2,3-bisphosphoglycerate-dependent phosphoglycerate mutase: HBDW_03860.
Step 4: 3-Phospho-D-glycerate <=> 3-Phospho-D-glyceroyl phosphate. ATP + 3-Phospho-D-glycerate <=> ADP + 3-Phospho-D-glyceroyl phosphate (R01512, EC 2.7.2.3). Catalysed by phosphoglycerate kinase: HBDW_06520.
Step 5: 3-Phospho-D-glyceroyl phosphate <=> D-Glyceraldehyde 3-phosphate. D-Glyceraldehyde 3-phosphate + Orthophosphate + NAD+ <=> 3-Phospho-D-glyceroyl phosphate + NADH + H+ (R01061, EC 1.2.1.12). Catalysed by glyceraldehyde 3-phosphate dehydrogenase (phosphorylating): gap (HBDW_13170).
Step 6: D-Glyceraldehyde 3-phosphate <=> Glycerone phosphate (R01015, EC 5.3.1.1). Catalysed by triosephosphate isomerase (TIM): tpiA (HBDW_16330).
Step 7: Glycerone phosphate + D-Glyceraldehyde 3-phosphate <=> D-Fructose 1,6-bisphosphate. D-Fructose 1,6-bisphosphate <=> Glycerone phosphate + D-Glyceraldehyde 3-phosphate (R01068, EC 4.1.2.13). Catalysed by fructose-bisphosphate aldolase, class II: fba (HBDW_06540).
Step 8: D-Fructose 1,6-bisphosphate <=> D-Fructose 6-phosphate. D-Fructose 1,6-bisphosphate + H2O <=> D-Fructose 6-phosphate + Orthophosphate (R00762, EC 3.1.3.11). Catalysed by fructose-1,6-bisphosphatase I: HBDW_36560.

Reaction sequence 13
Step 1: Chorismate <=> 4-Hydroxybenzoate. 4-Hydroxybenzoate + Pyruvate <=> Chorismate (R01302, EC 4.1.3.40). Catalysed by chorismate lyase: HBDW_03740.
Step 2: 4-Hydroxybenzoate + all-trans-Polyprenyl diphosphate <=> 4-Hydroxy-3-polyprenylbenzoate. all-trans-Polyprenyl diphosphate + 4-Hydroxybenzoate <=> 4-Hydroxy-3-polyprenylbenzoate + Diphosphate (R05000, EC 2.5.1.39). Catalysed by 4-hydroxybenzoate polyprenyltransferase: ubiA (HBDW_38830).
Step 3: 4-Hydroxy-3-polyprenylbenzoate <=> 2-Polyprenylphenol. 2-Polyprenylphenol + CO2 <=> 4-Hydroxy-3-polyprenylbenzoate (R04985, EC 4.1.1.98). Catalysed by 4-hydroxy-3-polyprenylbenzoate decarboxylase: ubiD (HBDW_36900); flavin prenyltransferase: HBDW_40590.
Step 4: 2-Polyprenylphenol <=> 2-Polyprenyl-6-hydroxyphenol. 2-Polyprenylphenol + NADPH + H+ + Oxygen <=> 2-Polyprenyl-6-hydroxyphenol + NADP+ + H2O (R08768, EC 1.14.13.240). Catalysed by 2-polyprenylphenol 6-hydroxylase: HBDW_43260.
Step 5: 2-Polyprenyl-6-hydroxyphenol <=> 2-Polyprenyl-6-methoxyphenol. 2-Polyprenyl-6-hydroxyphenol + S-Adenosyl-L-methionine <=> 2-Polyprenyl-6-methoxyphenol + S-Adenosyl-L-homocysteine (R08769, EC 2.1.1.222). Catalysed by 2-polyprenyl-6-hydroxyphenyl methylase / 3-demethylubiquinone-9 3-methyltransferase: ubiG (HBDW_38000).
Step 6: 2-Polyprenyl-6-methoxyphenol <=> 2-Methoxy-6-all-trans-polyprenyl-1,4-benzoquinol. 2-Polyprenyl-6-methoxyphenol + Oxygen <=> 2-Methoxy-6-all-trans-polyprenyl-1,4-benzoquinol + H2O (R12658, EC 1.14.13.-). Catalysed by 2-octaprenyl-6-methoxyphenol hydroxylase: HBDW_06840.
Step 7: 2-Methoxy-6-all-trans-polyprenyl-1,4-benzoquinol <=> 5-Methoxy-2-methyl-3-(all-trans-polyprenyl)benzene-1,4-diol. S-Adenosyl-L-methionine + 2-Methoxy-6-all-trans-polyprenyl-1,4-benzoquinol <=> S-Adenosyl-L-homocysteine + 5-Methoxy-2-methyl-3-(all-trans-polyprenyl)benzene-1,4-diol (R09737, EC 2.1.1.201). Catalysed by demethylmenaquinone methyltransferase / 2-methoxy-6-polyprenyl-1,4-benzoquinol methylase: ubiE (HBDW_40060).
Step 8: 5-Methoxy-2-methyl-3-(all-trans-polyprenyl)benzene-1,4-diol <=> 3-Demethylubiquinol. 5-Methoxy-2-methyl-3-(all-trans-polyprenyl)benzene-1,4-diol + Reduced acceptor + Oxygen <=> 3-Demethylubiquinol + Acceptor + H2O (R12067, EC 1.14.99.60). Catalysed by 3-demethoxyubiquinol 3-hydroxylase: coq7 (HBDW_39340).
Step 9: 3-Demethylubiquinol <=> Ubiquinol. S-Adenosyl-L-methionine + 3-Demethylubiquinol <=> S-Adenosyl-L-homocysteine + Ubiquinol (R12657, EC 2.1.1.64). Catalysed by 2-polyprenyl-6-hydroxyphenyl methylase / 3-demethylubiquinone-9 3-methyltransferase: ubiG.

Reaction sequence 14
Step 1: Oxaloacetate + Propanoyl-CoA <=> 2-Methylcitrate. 2-Methylcitrate + CoA <=> Propanoyl-CoA + Oxaloacetate + H2O (R00931, EC 2.3.3.5). Catalysed by 2-methylcitrate synthase: prpC.
Step 2: 2-Methylcitrate <=> 2-Methyl-trans-aconitate. 2-Methylcitrate <=> 2-Methyl-trans-aconitate + H2O (R11263, EC 4.2.1.117). Catalysed by 2-methylcitrate dehydratase (2-methyl-trans-aconitate forming): acnD (HBDW_22360).
Step 3: 2-Methyl-trans-aconitate <=> (Z)-But-2-ene-1,2,3-tricarboxylate (R11264, EC 5.3.3.-). Catalysed by 2-methylaconitate isomerase: prpF (HBDW_22350).
Step 4: (Z)-But-2-ene-1,2,3-tricarboxylate <=> (2S,3R)-3-Hydroxybutane-1,2,3-tricarboxylate. (2S,3R)-3-Hydroxybutane-1,2,3-tricarboxylate <=> (Z)-But-2-ene-1,2,3-tricarboxylate + H2O (R04425, EC 4.2.1.99). Catalysed by aconitate hydratase A / 2-methylisocitrate dehydratase: acnA.
Step 5: (2S,3R)-3-Hydroxybutane-1,2,3-tricarboxylate <=> Succinate. (2S,3R)-3-Hydroxybutane-1,2,3-tricarboxylate <=> Pyruvate + Succinate (R00409, EC 4.1.3.30). Catalysed by isocitrate/methylisocitrate lyase: aceA (HBDW_20490); methylisocitrate lyase: prpB (HBDW_32280).
Step 6: Succinate <=> Fumarate. Reaction R02164 (sdhA, HBDW_30920, sdhC, sdhD), as in step 8 of reaction sequence 3.
Step 7: Fumarate <=> (S)-Malate. Reaction R01082 (HBDW_14350, fumC), as in step 9 of reaction sequence 3.
Step 8: (S)-Malate <=> Oxaloacetate. Reaction R00342 (HBDW_30970), as in step 10 of reaction sequence 3. Alternatively: Reaction R00361 (mqo), as in step 10 of reaction sequence 3.

Reaction sequence 15
Step 1: ADP <=> dADP. dADP + Thioredoxin disulfide + H2O <=> Thioredoxin + ADP (R02017, EC 1.17.4.1). Catalysed by ribonucleoside-diphosphate reductase alpha chain: HBDW_03590; ribonucleoside-diphosphate reductase beta chain: HBDW_03600.
Step 2: dADP <=> dATP. ATP + dADP <=> ADP + dATP (R01137, EC 2.7.4.6). Catalysed by nucleoside-diphosphate kinase: ndk (HBDW_30740).
Step 3: New starting compound: GDP <=> dGDP. dGDP + Thioredoxin disulfide + H2O <=> GDP + Thioredoxin (R02019, EC 1.17.4.1). Catalysed by ribonucleoside-diphosphate reductase alpha chain: HBDW_03590; ribonucleoside-diphosphate reductase beta chain: HBDW_03600.
Step 4: dGDP <=> dGTP. ATP + dGDP <=> ADP + dGTP (R01857, EC 2.7.4.6). Catalysed by nucleoside-diphosphate kinase: ndk.
Step 5: New starting compound: CDP <=> dCDP. dCDP + Thioredoxin disulfide + H2O <=> Thioredoxin + CDP (R02024, EC 1.17.4.1). Catalysed by ribonucleoside-diphosphate reductase alpha chain: HBDW_03590; ribonucleoside-diphosphate reductase beta chain: HBDW_03600.
Step 6: dCDP <=> dCTP. ATP + dCDP <=> ADP + dCTP (R02326, EC 2.7.4.6). Catalysed by nucleoside-diphosphate kinase: ndk.
Step 7: New starting compound: UDP <=> dUDP. dUDP + Thioredoxin disulfide + H2O <=> Thioredoxin + UDP (R02018, EC 1.17.4.1). Catalysed by ribonucleoside-diphosphate reductase alpha chain: HBDW_03590; ribonucleoside-diphosphate reductase beta chain: HBDW_03600.
Step 8: dUDP <=> dUTP. ATP + dUDP <=> ADP + dUTP (R02331, EC 2.7.4.6). Catalysed by nucleoside-diphosphate kinase: ndk.

Reaction sequence 16
Step 1: Benzoate <=> (1R,6S)-1,6-Dihydroxycyclohexa-2,4-diene-1-carboxylate. Benzoate + NADH + H+ + Oxygen <=> (1R,6S)-1,6-Dihydroxycyclohexa-2,4-diene-1-carboxylate + NAD+ (R05621, EC 1.14.12.10). Catalysed by benzoate/toluate 1,2-dioxygenase subunit alpha: HBDW_11870; benzoate/toluate 1,2-dioxygenase subunit beta: benB (HBDW_11880); benzoate/toluate 1,2-dioxygenase reductase component: HBDW_11890.
Step 2: (1R,6S)-1,6-Dihydroxycyclohexa-2,4-diene-1-carboxylate <=> Catechol. (1R,6S)-1,6-Dihydroxycyclohexa-2,4-diene-1-carboxylate + NAD+ <=> Catechol + NADH + CO2 + H+ (R00813, EC 1.3.1.25). Catalysed by dihydroxycyclohexadiene carboxylate dehydrogenase: HBDW_11900.
Step 3: New starting compound: Toluate <=> cis-1,2-Dihydroxy-4-methylcyclohexa-3,5-diene-1-carboxylate. Toluate + Oxygen + NADH + H+ <=> cis-1,2-Dihydroxy-4-methylcyclohexa-3,5-diene-1-carboxylate + NAD+ (R05290, EC 1.14.12.-). Catalysed by benzoate/toluate 1,2-dioxygenase subunit alpha: HBDW_11870; benzoate/toluate 1,2-dioxygenase subunit beta: benB; benzoate/toluate 1,2-dioxygenase reductase component: HBDW_11890.
Step 4: cis-1,2-Dihydroxy-4-methylcyclohexa-3,5-diene-1-carboxylate <=> 4-Methylcatechol. cis-1,2-Dihydroxy-4-methylcyclohexa-3,5-diene-1-carboxylate + NAD+ <=> 4-Methylcatechol + CO2 + NADH + H+ (R05292, EC 1.3.1.67). Catalysed by dihydroxycyclohexadiene carboxylate dehydrogenase: HBDW_11900.
Step 5: New starting compound: o-Toluate <=> 1,2-Dihydroxy-6-methylcyclohexa-3,5-dienecarboxylate. o-Toluate + Oxygen + NADH + H+ <=> 1,2-Dihydroxy-6-methylcyclohexa-3,5-dienecarboxylate + NAD+ (R05428, EC 1.14.12.-). Catalysed by benzoate/toluate 1,2-dioxygenase subunit alpha: HBDW_11870; benzoate/toluate 1,2-dioxygenase subunit beta: benB; benzoate/toluate 1,2-dioxygenase reductase component: HBDW_11890.
Step 6: 1,2-Dihydroxy-6-methylcyclohexa-3,5-dienecarboxylate <=> 2,3-Dihydroxytoluene. 1,2-Dihydroxy-6-methylcyclohexa-3,5-dienecarboxylate + NAD+ <=> 2,3-Dihydroxytoluene + NADH + CO2 + H+ (R05314, EC 1.3.1.68). Catalysed by dihydroxycyclohexadiene carboxylate dehydrogenase: HBDW_11900.
Step 7: New starting compound: m-Methylbenzoate <=> 1,6-Dihydroxy-5-methylcyclohexa-2,4-dienecarboxylate. m-Methylbenzoate + NADH + Oxygen + H+ <=> 1,6-Dihydroxy-5-methylcyclohexa-2,4-dienecarboxylate + NAD+ (R05665, EC 1.14.12.-). Catalysed by benzoate/toluate 1,2-dioxygenase subunit alpha: HBDW_11870; benzoate/toluate 1,2-dioxygenase subunit beta: benB; benzoate/toluate 1,2-dioxygenase reductase component: HBDW_11890.
Step 8: 1,6-Dihydroxy-5-methylcyclohexa-2,4-dienecarboxylate <=> 2,3-Dihydroxytoluene. 1,6-Dihydroxy-5-methylcyclohexa-2,4-dienecarboxylate + NAD+ <=> 2,3-Dihydroxytoluene + CO2 + NADH + H+ (R05309, EC 1.3.1.-). Catalysed by dihydroxycyclohexadiene carboxylate dehydrogenase: HBDW_11900.

Reaction sequence 17
Step 1: GTP <=> Formamidopyrimidine nucleoside triphosphate. Reaction R00428 (HBDW_48680, folE2), as in step 1 of reaction sequence 4.
Step 2: Formamidopyrimidine nucleoside triphosphate <=> 2,5-Diaminopyrimidine nucleoside triphosphate. Reaction R05046 (HBDW_48680, folE2), as in step 2 of reaction sequence 4.
Step 3: 2,5-Diaminopyrimidine nucleoside triphosphate <=> 2,5-Diamino-6-(5'-triphosphoryl-3',4'-trihydroxy-2'-oxopentyl)-amino-4-oxopyrimidine. Reaction R05048 (HBDW_48680, folE2), as in step 3 of reaction sequence 4.
Step 4: 2,5-Diamino-6-(5'-triphosphoryl-3',4'-trihydroxy-2'-oxopentyl)-amino-4-oxopyrimidine <=> 7,8-Dihydroneopterin 3'-triphosphate. Reaction R04639 (HBDW_48680, folE2), as in step 4 of reaction sequence 4.
Step 5: 7,8-Dihydroneopterin 3'-triphosphate <=> 6-Carboxy-5,6,7,8-tetrahydropterin. 7,8-Dihydroneopterin 3'-triphosphate + H2O <=> 6-Carboxy-5,6,7,8-tetrahydropterin + Acetaldehyde + Triphosphate (R09959, EC 4.1.2.50). Catalysed by 6-pyruvoyltetrahydropterin/6-carboxytetrahydropterin synthase: queD (HBDW_26420).
Step 6: 6-Carboxy-5,6,7,8-tetrahydropterin <=> 7-Carboxy-7-carbaguanine. 6-Carboxy-5,6,7,8-tetrahydropterin <=> 7-Carboxy-7-carbaguanine + Ammonia (R10002, EC 4.3.99.3). Catalysed by 7-carboxy-7-deazaguanine synthase: queE (HBDW_26430).
Step 7: 7-Carboxy-7-carbaguanine <=> 7-Cyano-7-carbaguanine. 2 ATP + Ammonia + 7-Carboxy-7-carbaguanine <=> 2 AMP + 2 Diphosphate + 7-Cyano-7-carbaguanine (R09978, EC 6.3.4.20). Catalysed by 7-cyano-7-deazaguanine synthase: queC (HBDW_43120).
Step 8: 7-Cyano-7-carbaguanine <=> 7-Aminomethyl-7-carbaguanine. 7-Aminomethyl-7-carbaguanine + 2 NADP+ <=> 7-Cyano-7-carbaguanine + 2 NADPH + 2 H+ (R07605, EC 1.7.1.13). Catalysed by 7-cyano-7-deazaguanine reductase: queF (HBDW_40130).

Reaction sequence 18
Step 1: Phosphoenolpyruvate + D-Erythrose 4-phosphate <=> 2-Dehydro-3-deoxy-D-arabino-heptonate 7-phosphate. Phosphoenolpyruvate + D-Erythrose 4-phosphate + H2O <=> 2-Dehydro-3-deoxy-D-arabino-heptonate 7-phosphate + Orthophosphate (R01826, EC 2.5.1.54). Catalysed by 3-deoxy-7-phosphoheptulonate synthase: aroG (HBDW_13240).
Step 2: 2-Dehydro-3-deoxy-D-arabino-heptonate 7-phosphate <=> 3-Dehydroquinate. 2-Dehydro-3-deoxy-D-arabino-heptonate 7-phosphate <=> 3-Dehydroquinate + Orthophosphate (R03083, EC 4.2.3.4). Catalysed by shikimate kinase / 3-dehydroquinate synthase: aroKB (HBDW_43200).
Step 3: 3-Dehydroquinate <=> 3-Dehydroshikimate. 3-Dehydroquinate <=> 3-Dehydroshikimate + H2O (R03084, EC 4.2.1.10). Catalysed by 3-dehydroquinate dehydratase II: aroQ (HBDW_03690).
Step 4: 3-Dehydroshikimate <=> Shikimate. Shikimate + NADP+ <=> 3-Dehydroshikimate + NADPH + H+ (R02413, EC 1.1.1.25). Catalysed by shikimate dehydrogenase: aroE (HBDW_03770).
Step 5: Shikimate <=> Shikimate 3-phosphate. ATP + Shikimate <=> ADP + Shikimate 3-phosphate (R02412, EC 2.7.1.71). Catalysed by shikimate kinase / 3-dehydroquinate synthase: aroKB.
Step 6: Shikimate 3-phosphate <=> 5-O-(1-Carboxyvinyl)-3-phosphoshikimate. Phosphoenolpyruvate + Shikimate 3-phosphate <=> Orthophosphate + 5-O-(1-Carboxyvinyl)-3-phosphoshikimate (R03460, EC 2.5.1.19). Catalysed by 3-phosphoshikimate 1-carboxyvinyltransferase: aroA (HBDW_37940).
Step 7: 5-O-(1-Carboxyvinyl)-3-phosphoshikimate <=> Chorismate. 5-O-(1-Carboxyvinyl)-3-phosphoshikimate <=> Chorismate + Orthophosphate (R01714, EC 4.2.3.5). Catalysed by chorismate synthase: aroC (HBDW_34040).

Reaction sequence 19
Step 1: D-Fructose 6-phosphate <=> D-Glucosamine 6-phosphate. L-Glutamine + D-Fructose 6-phosphate <=> L-Glutamate + D-Glucosamine 6-phosphate (R00768, EC 2.6.1.16). Catalysed by glutamine---fructose-6-phosphate transaminase (isomerizing): glmS (HBDW_45630), HBDW_46990.
Step 2: D-Glucosamine 6-phosphate <=> alpha-D-Glucosamine 1-phosphate. alpha-D-Glucosamine 1-phosphate <=> D-Glucosamine 6-phosphate (R02060, EC 5.4.2.10). Catalysed by phosphoglucosamine mutase: glmM (HBDW_12790).
Step 3: alpha-D-Glucosamine 1-phosphate <=> N-Acetyl-alpha-D-glucosamine 1-phosphate. Acetyl-CoA + alpha-D-Glucosamine 1-phosphate <=> CoA + N-Acetyl-alpha-D-glucosamine 1-phosphate (R05332, EC 2.3.1.157). Catalysed by bifunctional UDP-N-acetylglucosamine pyrophosphorylase / glucosamine-1-phosphate N-acetyltransferase: glmU (HBDW_45610).
Step 4: N-Acetyl-alpha-D-glucosamine 1-phosphate <=> UDP-N-acetyl-alpha-D-glucosamine. UTP + N-Acetyl-alpha-D-glucosamine 1-phosphate <=> Diphosphate + UDP-N-acetyl-alpha-D-glucosamine (R00416, EC 2.7.7.23). Catalysed by bifunctional UDP-N-acetylglucosamine pyrophosphorylase / glucosamine-1-phosphate N-acetyltransferase: glmU.
Step 5: UDP-N-acetyl-alpha-D-glucosamine <=> UDP-N-acetyl-3-(1-carboxyvinyl)-D-glucosamine. Phosphoenolpyruvate + UDP-N-acetyl-alpha-D-glucosamine <=> UDP-N-acetyl-3-(1-carboxyvinyl)-D-glucosamine + Orthophosphate (R00660, EC 2.5.1.7). Catalysed by UDP-N-acetylglucosamine 1-carboxyvinyltransferase: murA (HBDW_42330), HBDW_46510.
Step 6: UDP-N-acetyl-3-(1-carboxyvinyl)-D-glucosamine <=> UDP-N-acetylmuramate. UDP-N-acetylmuramate + NAD+ <=> UDP-N-acetyl-3-(1-carboxyvinyl)-D-glucosamine + NADH + H+ (R03191, EC 1.3.1.98). Catalysed by UDP-N-acetylmuramate dehydrogenase: murB (HBDW_13260). Alternatively: UDP-N-acetylmuramate + NADP+ <=> UDP-N-acetyl-3-(1-carboxyvinyl)-D-glucosamine + NADPH + H+ (R03192, EC 1.3.1.98). Catalysed by UDP-N-acetylmuramate dehydrogenase: murB.

Reaction sequence 20
Step 1: Chorismate <=> Anthranilate. Chorismate + Ammonia <=> Anthranilate + Pyruvate + H2O (R00985, EC 4.1.3.27). Catalysed by anthranilate synthase component I: trpE (HBDW_39980); anthranilate synthase component II: HBDW_39990. Alternatively: Chorismate + L-Glutamine <=> Anthranilate + Pyruvate + L-Glutamate (R00986, EC 4.1.3.27). Catalysed by anthranilate synthase component I: trpE; anthranilate synthase component II: HBDW_39990.
Step 2: Anthranilate <=> N-(5-Phospho-D-ribosyl)anthranilate. N-(5-Phospho-D-ribosyl)anthranilate + Diphosphate <=> Anthranilate + 5-Phospho-alpha-D-ribose 1-diphosphate (R01073, EC 2.4.2.18). Catalysed by anthranilate phosphoribosyltransferase: trpD (HBDW_40000).
Step 3: N-(5-Phospho-D-ribosyl)anthranilate <=> 1-(2-Carboxyphenylamino)-1-deoxy-D-ribulose 5-phosphate (R03509, EC 5.3.1.24). Catalysed by phosphoribosylanthranilate isomerase: HBDW_33950.
Step 4: 1-(2-Carboxyphenylamino)-1-deoxy-D-ribulose 5-phosphate <=> Indoleglycerol phosphate. 1-(2-Carboxyphenylamino)-1-deoxy-D-ribulose 5-phosphate <=> Indoleglycerol phosphate + CO2 + H2O (R03508, EC 4.1.1.48). Catalysed by indole-3-glycerol phosphate synthase: trpC (HBDW_40010).
Step 5: Indoleglycerol phosphate <=> L-Tryptophan. L-Serine + Indoleglycerol phosphate <=> L-Tryptophan + D-Glyceraldehyde 3-phosphate + H2O (R02722, EC 4.2.1.20). Catalysed by tryptophan synthase alpha chain: trpA (HBDW_33930); tryptophan synthase beta chain: trpB (HBDW_33940).

Reaction sequence 21
Step 1: L-Glutamate <=> N-Acetyl-L-glutamate. Acetyl-CoA + L-Glutamate <=> CoA + N-Acetyl-L-glutamate (R00259, EC 2.3.1.1). Catalysed by glutamate N-acetyltransferase / amino-acid N-acetyltransferase: argJ (HBDW_03140); amino-acid N-acetyltransferase: argA (HBDW_35950).
Step 2: N-Acetyl-L-glutamate <=> N-Acetyl-L-glutamate 5-phosphate. ATP + N-Acetyl-L-glutamate <=> ADP + N-Acetyl-L-glutamate 5-phosphate (R02649, EC 2.7.2.8). Catalysed by acetylglutamate kinase: argB (HBDW_44410).
Step 3: N-Acetyl-L-glutamate 5-phosphate <=> N-Acetyl-L-glutamate 5-semialdehyde. N-Acetyl-L-glutamate 5-semialdehyde + Orthophosphate + NADP+ <=> N-Acetyl-L-glutamate 5-phosphate + NADPH + H+ (R03443, EC 1.2.1.38). Catalysed by N-acetyl-gamma-glutamyl-phosphate reductase: argC (HBDW_29270), argC (HBDW_39290).
Step 4: N-Acetyl-L-glutamate 5-semialdehyde <=> N-Acetylornithine. N-Acetylornithine + 2-Oxoglutarate <=> N-Acetyl-L-glutamate 5-semialdehyde + L-Glutamate (R02283, EC 2.6.1.11). Catalysed by acetylornithine/N-succinyldiaminopimelate aminotransferase: HBDW_34480.
Step 5: N-Acetylornithine <=> L-Ornithine. N-Acetylornithine + H2O <=> Acetate + L-Ornithine (R00669, EC 3.5.1.16). Catalysed by acetylornithine deacetylase: argE (HBDW_29110), argE (HBDW_33200). Alternatively: N-Acetylornithine + L-Glutamate <=> L-Ornithine + N-Acetyl-L-glutamate (R02282, EC 2.3.1.35). Catalysed by glutamate N-acetyltransferase / amino-acid N-acetyltransferase: argJ.

Reaction sequence 22
Step 1: Acetyl-CoA + Oxaloacetate <=> Citrate. Reaction R00351 (HBDW_26610, gltA, prpC), as in step 1 of reaction sequence 3.
Step 2: Citrate <=> cis-Aconitate. Reaction R01325 (acnA), as in step 2 of reaction sequence 3.
Step 3: cis-Aconitate <=> Isocitrate. Reaction R01900 (acnA), as in step 2 of reaction sequence 3.
Step 4: Isocitrate <=> Glyoxylate. Isocitrate <=> Succinate + Glyoxylate (R00479, EC 4.1.3.1). Catalysed by isocitrate/methylisocitrate lyase: aceA.
Step 5: Acetyl-CoA + Glyoxylate <=> (S)-Malate. (S)-Malate + CoA <=> Acetyl-CoA + H2O + Glyoxylate (R00472, EC 2.3.3.9). Catalysed by malate synthase: aceB (HBDW_31500).
Step 6: (S)-Malate <=> Oxaloacetate. Reaction R00342 (HBDW_30970), as in step 10 of reaction sequence 3.

Reaction sequence 23
Step 1: L-Aspartate <=> 4-Phospho-L-aspartate. Reaction R00480 (HBDW_20740), as in step 1 of reaction sequence 8.
Step 2: 4-Phospho-L-aspartate <=> L-Aspartate 4-semialdehyde. Reaction R02291 (asd), as in step 2 of reaction sequence 8.

Name of this pathway: Metabolic pathways - Herbaspirillum sp. DW155
KEGG pathway hew01100
